Coprococcus eutactus ATCC 27759 (cgj-tang/MAMBO_MCMC_run), a genome-scale metabolic model of Coprococcus eutactus ATCC 27759: subsystems with one or two reactions
The model file names no subsystems; reactions are grouped by the subsystem or pathway that their identifiers have in BiGG, VMH, KEGG or MetaCyc, so a group may be only a fragment of its pathway.

1. 4-Nitrophenyl phosphate phosphohydrolase, EC 3.1.3.1, 3.1.3.2, 3.1.3.41
   4-nitrophenyl phosphate(2-) + Water => proton + hydrogenphosphate + 4-Hydroxynitrobenzene, p-Nitrophenol  (cytosol)
   Genes: 0000000.0.peg.1797 [g12] or 0000000.0.peg.531 [g13]
Subsystem: Aminobenzoate degradation

1. Salicin 6 phosphate glucohydrolase, EC 3.2.1.86
   Water + Salicin 6-phosphate => 2-(Hydroxymethyl)phenol + beta-D-glucose 6-phosphate  (cytosol)
   Genes: 0000000.0.peg.1309 [g16] or 0000000.0.peg.461 [g17]
2. pyruvatethiamin diphosphate acetaldehydetransferase, EC 2.2.1.6
   proton + pyruvate + Thiamine diphosphate => carbon dioxide + Hydroxy ethyl Thiamin diphosphate  (cytosol)
   Genes: (411474.6.peg.1037 [g27] and 411474.6.peg.1038 [g28]) or (411474.6.peg.1085 [g29] and 411474.6.peg.205 [g30])
Subsystem: Energy Production and Conversion

1. (S)-2-methylbutanoyl-CoA:oxygen 2,3-oxidoreductase, EC 1.3.8.1
   2 2-methylbutanoyl-CoA(4-) + O2 => 2 2-methylcrotonoyl-CoA(4-) + 2 Water  (cytosol)
   Genes: 0000000.0.peg.2033 [g34]
Subsystem: Lipids

1. acylphosphatase (2), EC 3.6.1.7
   Acetyl phosphate + Water => acetate + proton + hydrogenphosphate  (cytosol)
   Genes: 0000000.0.peg.2496 [g37]
Subsystem: Pyruvate Met

1. Hexosaminidase, EC 3.2.1.52
   N,N-diacetylchitobiose + Water <=> 2 N-acetyl-D-glucosamine  (cytosol)
   Genes: 0000000.0.peg.1610 [g52] or 0000000.0.peg.2201 [g53]
2. UDP-N-acetylglucosamine 4-epimerase, EC 5.1.3.7
   UDP-N-acetyl-alpha-D-glucosamine(2-) <=> UDP-N-acetyl-D-galactosamine(2-)  (cytosol)
   Genes: 0000000.0.peg.1661 [g502]
Subsystem: Aminosugars metabolism

1. 4-amino-5-hydroxymethyl-2-methylpyrimidine synthetase
   5-amino-1-(5-phospho-D-ribosyl)imidazole + Water => 4-Amino-5-hydroxymethyl-2-methylpyrimidine + glycolaldehyde + 0.5 O2 + hydrogenphosphate  (cytosol)
   Genes: 0000000.0.peg.796 [g54]
2. Thiamin pyrophosphokinase (EC 2.7.6.2), EC 4.2.3.1
   ATP + Thiamin => AMP + proton + Thiamine diphosphate  (cytosol)
   Genes: 0000000.0.peg.2126 [g489]
Subsystem: Thiamine metabolism

1. N-acetylmuramoyl-L-alanine amidase, EC 3.5.1.28
   N-Acetyl-D-muramoyl-L-alanine + Water => N-Acetyl-D-muramoate + L-alanine  (cytosol)
   Genes: 0000000.0.peg.19 [g72]
2. glutamine synthetase (uaagmda), EC 6.3.1.2
   ATP + Ammonium + Undecaprenyl-diphospho-N-acetylmuramoyl-(N-acetylglucosamine)-L-ala-D-glu-meso-2,6-diaminopimeloyl-D-ala-D-ala => ADP + proton + hydrogenphosphate + Undecaprenyl-diphospho-N-acetylmuramoyl-(N-acetylglucosamine)-L-alanyl-D-glutaminyl-meso-2,6-diaminopimeloyl-D-alanyl-D-alanine  (cytosol)
   Genes: 0000000.0.peg.405 [g244]
Subsystem: Peptidoglycan biosynthesis

1. 4-hydroxythreonine-4-phosphate dehydrogenase, EC 1.1.1.262
   2-Amino-3-oxo-4-phosphonooxybutyrate + proton => 3-Amino-2-oxopropyl phosphate + carbon dioxide  (cytosol)
Subsystem: Vitamin B6 metabolism

1. AMP,sulfite:(FAD) oxidoreductase, EC 1.8.99.2
   AMP + Flavin adenine dinucleotide oxidized + 2 proton + Sulfite <=> 5'-adenylyl sulfate(2-) + Flavin adenine dinucleotide reduced  (cytosol)
   Genes: 0000000.0.peg.1484 [g78] and 0000000.0.peg.1485 [g79]
2. Thioredoxin reductase (EC 1.8.1.9)
   proton + Nicotinamide adenine dinucleotide phosphate - reduced + Oxidized thioredoxin <=> Nicotinamide adenine dinucleotide phosphate + Reduced thioredoxin  (cytosol)
   Genes: 0000000.0.peg.1466 [g494]
Subsystem: Sulfur metabolism

1. anthranilate synthase 2, EC 4.1.3.27
   chorismate + Ammonium => anthranilate + Water + proton + pyruvate  (cytosol)
   Genes: 411474.6.peg.1967 [g81] and 411474.6.peg.1968 [g82]
2. phosphoribosylanthranilate isomerase, EC 5.3.1.24
   N-(5-Phospho-D-ribosyl)anthranilate <=> 1-(2-Carboxyphenylamino)-1-deoxy-D-ribulose 5-phosphate  (cytosol)
   Genes: 411474.6.peg.1669 [g416]
Subsystem: Phenylalanine, tyrosine and tryptophan biosynthesis

1. L-arginine transport via ABC system, EC 3.6.3.21
   L-argininium(1+) [extracellular] + ATP [cytosol] + Water [cytosol] => ADP [cytosol] + L-argininium(1+) [cytosol] + proton [cytosol] + hydrogenphosphate [cytosol]
2. raffinose transport via ABC system (import)
   ATP [cytosol] + Water [cytosol] + Raffinose [extracellular] => ADP [cytosol] + proton [cytosol] + hydrogenphosphate [cytosol] + Raffinose [cytosol]
Subsystem: ATP-driven transport

1. biotin-[acetyl-CoA-carboxylase] ligase, irreversible, EC 6.2.1.11, 6.3.4.9, 6.3.4.10, 6.3.4.11, 6.3.4.15
   Biotinyl-5'-AMP + Diphosphate => ATP + Biotin + proton  (cytosol)
   Genes: 0000000.0.peg.542 [g113]
2. biotin-carboxyl-carrier-protein:carbon-dioxide ligase (ADP-forming)
   Holocarboxylase (biotin covalent bound to Lys residue of apoC) + ATP + Bicarbonate => ADP + Carboxybiotin-carboxyl-carrier protein + proton + hydrogenphosphate  (cytosol)
   Genes: 0000000.0.peg.542 [g113]
Subsystem: Biotin metabolism

1. dCMP deaminase, EC 3.5.4.12
   dCMP + Water + proton <=> dUMP + Ammonium  (cytosol)
   Genes: 0000000.0.peg.814 [g149]
2. Uridine kinase (ITP:Uridine), EC 3.2.1.18
   ITP(3-) + Uridine => proton + IDP(3-) + UMP  (cytosol)
   Genes: 0000000.0.peg.381 [g140]
Subsystem: Pyrimidine metabolism

1. dihydroneopterin aldolase, EC 4.1.2.25
   Dihydroneopterin => 2-Amino-4-hydroxy-6-hydroxymethyl-7,8-dihydropteridine + glycolaldehyde  (cytosol)
   Genes: 0000000.0.peg.283 [g158]
2. dihydropteroate synthase, EC 2.5.1.15
   2-Amino-4-hydroxy-6-hydroxymethyl-7,8-dihydropteridine + 4-Aminobenzoate => Dihydropteroate + Water  (cytosol)
   Genes: 0000000.0.peg.284 [g165]
Subsystem: Folate biosynthesis

1. GTP cyclohydrolase II, EC 3.5.4.25
   GTP + 3 Water => 2,5-Diamino-6-hydroxy-4-(5-phosphoribosylamino)-pyrimidine + Formate + 2 proton + Diphosphate  (cytosol)
   Genes: 0000000.0.peg.311 [g148]
2. diaminohydroxyphosphoribosylaminopyrimidine deaminase, EC 3.5.4.26
   2,5-Diamino-6-hydroxy-4-(5-phosphoribosylamino)-pyrimidine + Water + proton => 5-Amino-6-(5-phosphoribosylamino)uracil + Ammonium  (cytosol)
   Genes: 0000000.0.peg.313 [g83]
Subsystem: Riboflavin metabolism

1. fatty-acid--CoA ligase (tetradecanoate), EC 6.2.1.3
   ATP + Coenzyme A + tetradecanoate (n-C14:0) <=> AMP + Diphosphate + Tetradecanoyl-CoA (n-C14:0CoA)  (cytosol)
   Genes: 0000000.0.peg.1876 [g189] or 0000000.0.peg.2195 [g190] or 0000000.0.peg.772 [g191]
Subsystem: Fatty Acid Degradation

1. D-Fructose 1-phosphate D-glyceraldehyde-3-phosphate-lyase, EC 4.1.2.13
   D-Fructose 1-phosphate <=> Dihydroxyacetone phosphate + D-Glyceraldehyde  (cytosol)
   Genes: 0000000.0.peg.1977 [g193]
2. Alpha-galactosidase (EC 3.2.1.22)
   Water + mannotriose (beta-1,4) <=> D-Galactose + Melibiose  (cytosol)
   Genes: 0000000.0.peg.1454 [g222] or 0000000.0.peg.1515 [g223] or (0000000.0.peg.1906 [g224] and 0000000.0.peg.2218 [g225]) or 0000000.0.peg.520 [g226]
Subsystem: Fructose and mannose metabolism

1. farnesyltranstransferase, EC 2.5.1.29
   Farnesyl diphosphate + Isopentenyl diphosphate => 2-trans,6-trans,10-trans-geranylgeranyl diphosphate(3-) + Diphosphate  (cytosol)
   Genes: 0000000.0.peg.2446 [g203]
Subsystem: Cholesterol metabolism

1. phosphoribosylglycinamide synthetase, EC 6.3.4.13
   ATP + Glycine + 5-Phospho-beta-D-ribosylamine => ADP + N1-(5-Phospho-D-ribosyl)glycinamide + proton + hydrogenphosphate  (cytosol)
   Genes: 411474.6.peg.240 [g415]
2. phosphoribosylglycinamide formyltransferase, irreversible, EC 2.1.2.2
   10-Formyltetrahydrofolate + N1-(5-Phospho-D-ribosyl)glycinamide => N2-Formyl-N1-(5-phospho-D-ribosyl)glycinamide + proton + 5,6,7,8-Tetrahydrofolate  (cytosol)
   Genes: 411474.6.peg.241 [g232]
Subsystem: Purine synthesis

1. Glycogen synthase ADPGlc, EC 2.4.1.21
   ADP alpha-D-glucoside(2-) + glycogen(n-1) <=> ADP + Glycogen  (cytosol)
   Genes: 0000000.0.peg.2141 [g238]
Subsystem: Glycogen and sucrose metabolism

1. Glucosyltransferase IV, reversible, EC 2.4.1.-
   hydrogenphosphate + Sucrose <=> D-Fructose + D-Glucose 1-phosphate  (cytosol)
   Genes: 0000000.0.peg.53 [g239]
2. dTDP-4-dehydrorhamnose reductase, reversible, EC 1.1.1.133
   dTDP-4-dehydro-6-deoxy-L-mannose(2-) + proton + Nicotinamide adenine dinucleotide phosphate - reduced <=> dTDP-L-rhamnose + Nicotinamide adenine dinucleotide phosphate  (cytosol)
   Genes: 0000000.0.peg.1440 [g471]
Subsystem: Lipopolysaccharide biosynthesis

1. glyoxalate carboligase, EC 4.1.1.47
   2 glyoxylate + proton => 2-Hydroxy-3-oxopropanoate + carbon dioxide  (cytosol)
Subsystem: Glyoxylate Metabolism

1. Glycolate dehydrogenase (NAD), EC 1.1.1.26
   glycolate + Nicotinamide adenine dinucleotide <=> glyoxylate + proton + Nicotinamide adenine dinucleotide - reduced  (cytosol)
Subsystem: Glyoxylate and dicarboxylate metabolism

1. hydrolysis of glycylphenylalanine, EC 3.4.11.2, 3.4.13
   Glycylphenylalanine + Water <=> Glycine + L-phenylalanine  (cytosol)
   Genes: 0000000.0.peg.155 [g63] or (0000000.0.peg.1962 [g64] and 0000000.0.peg.2512 [g65]) or 0000000.0.peg.738 [g66]
Subsystem: Alternate Carbon and Nitrogen source, Dipeptide Metabolism

1. trans-hexaprenyltranstransferase, EC 2.5.1.30
   all-trans-Hexaprenyl diphosphate + Isopentenyl diphosphate => all-trans-Heptaprenyl diphosphate + Diphosphate  (cytosol)
   Genes: 0000000.0.peg.2446 [g203]
Subsystem: Teichoic acid biosynthesis

1. Histidinol-phosphate aminotransferase (EC 2.6.1.9)
   2-Oxoglutarate + L-Histidinol phosphate <=> L-glutamate(1-) + 3-(Imidazol-4-yl)-2-oxopropyl phosphate  (cytosol)
   Genes: 411474.6.peg.2150 [g286]
Subsystem: Amino acids and related molecules

1. L-arogenate:2-oxoglutarate aminotransferase, EC 2.6.1.57
   L-Arogenate + Oxaloacetate <=> L-aspartate(1-) + Prephenate  (cytosol)
   Genes: 411474.6.peg.1767 [g101]
Subsystem: Phenylalanine metabolism

1. 2-Methylacetyl-CoA thiolase, EC 2.3.1.16
   2-methylacetoacetyl-CoA(4-) + Coenzyme A => Acetyl-CoA + Propanoyl-CoA  (cytosol)
   Genes: 0000000.0.peg.2036 [g19]
Subsystem: Valine, leucine and isoleucine degradation

1. malic enzyme (NAD), EC 1.1.1.38
   (S)-malate(2-) + Nicotinamide adenine dinucleotide => carbon dioxide + Nicotinamide adenine dinucleotide - reduced + pyruvate  (cytosol)
   Genes: 0000000.0.peg.1717 [g322]
2. inorganic diphosphatase, EC 3.6.1.1
   Water + Diphosphate => proton + 2 hydrogenphosphate  (cytosol)
   Genes: 0000000.0.peg.2048 [g408]
Subsystem: Anaplerotic Reactions

1. methylglyoxal synthase, EC 4.2.3.3
   Dihydroxyacetone phosphate => methylglyoxal + hydrogenphosphate  (cytosol)
   Genes: 0000000.0.peg.1131 [g332] or 0000000.0.peg.968 [g333]
Subsystem: Methylglyoxal Metabolism

1. NAD kinase (dTTP), EC 2.7.1.23
   dTTP + Nicotinamide adenine dinucleotide => dTDP + proton + Nicotinamide adenine dinucleotide phosphate  (cytosol)
   Genes: 0000000.0.peg.174 [g339]
Subsystem: Nucleotides and nucleic acids

1. NAPRTase, EC 6.3.4.21
   proton + Nicotinate + 5-Phospho-alpha-D-ribose 1-diphosphate => Nicotinate D-ribonucleotide + Diphosphate  (cytosol)
   Genes: 0000000.0.peg.1770 [g341]
Subsystem: Nicotinate and nicotinamide metabolism

1. nucleoside-diphosphate kinase (ATP:IDP), EC 2.7.4.6
   ATP + IDP(3-) <=> ADP + ITP(3-)  (cytosol)
Subsystem: Purine metabolism

1. Orotidine-5'-phosphate pyrophosphate phosphoribosyltransferase, EC 2.4.2.10
   Orotate + 5-Phospho-alpha-D-ribose 1-diphosphate => Orotidine 5'-phosphate + Diphosphate  (cytosol)
   Genes: 411474.6.peg.2510 [g364]
2. uridine kinase (dTTP:Uridine), EC 2.7.1.48
   dTTP + Uridine => dTDP + proton + UMP  (cytosol)
Subsystem: Pyrimidine synthesis

1. pyruvate dehydrogenase (lipoamide), EC 1.2.4.1
   proton + lipoamide + pyruvate => S-Acetyldihydrolipoamide + carbon dioxide  (cytosol)
2. pyruvate dehydrogenase (dihydrolipoamide) reversible, EC 2.3.1.12
   S-Acetyldihydrolipoamide + Coenzyme A <=> Acetyl-CoA + dihydrolipoamide  (cytosol)
Subsystem: Gluconeogenesis

1. Pyruvate,phosphate dikinase., EC 2.7.9.1
   ATP + hydrogenphosphate + pyruvate => AMP + proton + Phosphoenolpyruvate + Diphosphate  (cytosol)
   Genes: 0000000.0.peg.2534 [g412]
Subsystem: Central Metabolism

1. phosphopantothenate-cysteine ligase, EC 3.1.3.4
   D-4'-Phosphopantothenate + ATP + L-cysteine => N-((R)-4-Phosphopantothenoyl)-L-cysteine + AMP + proton + Diphosphate  (cytosol)
   Genes: 0000000.0.peg.247 [g410]
Subsystem: CoA Biosynthesis

1. raffinose hydrolyzing enzyme, EC 3.2.1.26
   Water + Raffinose => D-Fructose + Melibiose  (cytosol)
   Genes: 0000000.0.peg.1023 [g196] or 0000000.0.peg.622 [g197] or 0000000.0.peg.823 [g198]
Subsystem: Raffinose Metabolism

1. L-ribulose-5-phosphate 3-epimerase, EC 5.1.3.22, 5.-.-.-
   L-Ribulose 5-phosphate <=> L-Xylulose 5-phosphate  (cytosol)
   Genes: 411474.6.peg.2127 [g441]
2. UDPglucoseNAD+ oxidoreductase, EC 1.1.1.22
   Water + 2 Nicotinamide adenine dinucleotide + UDPglucose <=> 3 proton + 2 Nicotinamide adenine dinucleotide - reduced + UDP-D-glucuronate  (cytosol)
   Genes: 0000000.0.peg.1419 [g510]
Subsystem: Pentose and glucuronate interconversions

1. sulfate adenylyltransferase, EC 2.7.7.4
   ATP + proton + sulfate => 5'-adenylyl sulfate(2-) + Diphosphate  (cytosol)
   Genes: 0000000.0.peg.1482 [g449] and 0000000.0.peg.1483 [g450]
Subsystem: Nucleotides

1. Acetyl-CoA:acetoacetyl-CoA transferase, alpha subunit (EC 2.8.3.8), EC 2.8.3.-
   Naphthyl-2-methyl-succinic acid + Succinyl-CoA <=> Naphthyl-2-methyl-succinyl-CoA + Succinate  (cytosol)
   Genes: 0000000.0.peg.598 [g18]
Subsystem: Naphthalene degradation

1. hydrogen peroxide reductase (thioredoxin), EC 1.11.1.7
   Hydrogen peroxide + Reduced thioredoxin => 2 Water + Oxidized thioredoxin  (cytosol)
   Genes: 0000000.0.peg.1476 [g475] or 0000000.0.peg.2293 [g476] or 0000000.0.peg.921 [g477]
Subsystem: Cofactor and Prosthetic Group Metabolism

1. threonine-phosphate decarboxylase, EC 4.1.1.81
   proton + L-Threonine O-3-phosphate => D-1-Aminopropan-2-ol O-phosphate + carbon dioxide  (cytosol)
   Genes: 0000000.0.peg.1013 [g479]
Subsystem: Vitamin B12 metabolism

1. (1S,2R)-1-C-(indol-3-yl)glycerol 3-phosphate, EC 4.2.1.20
   C-(3-Indolyl)-glycerol 3-phosphate <=> Glyceraldehyde 3-phosphate + Indole  (cytosol)
   Genes: 411474.6.peg.1971 [g495] and 411474.6.peg.1972 [g496]
2. Tryptophan synthase (indole), reversible, EC 4.2.1.20
   Indole + L-serine <=> Water + L-tryptophan  (cytosol)
   Genes: 411474.6.peg.1971 [g495] and 411474.6.peg.1972 [g496]
Subsystem: Tryptophan metabolism